blankName (SysBioChalmers/Yarrowia_Multifactor): Fatty acid elongation
Organism: Yarrowia lipolytica CLIB122
48 reactions and 13 genes.

reaction | equation | compartment | EC | gene rule | PMID
elongase I (3-oxotetradecanoyl-CoA) | lauroyl-CoA + malonyl-CoA + H+_p+1 => CO2 + 3-oxotetradecanoyl-CoA + CoA | endoplasmic reticulum membrane | - | YALI0B20196g | -
B-ketoacyl-CoA reductase ((S)-3-hydroxytetradecanoyl-CoA) | 3-oxotetradecanoyl-CoA + NADPH + H+_p+1 => NADP(+) + (S)-3-hydroxytetradecanoyl-CoA | endoplasmic reticulum membrane | - | YALI0A06787g | -
B-hydroxyacyl-CoA dehydratase (trans-tetradec-2-enoyl-CoA) | (S)-3-hydroxytetradecanoyl-CoA => H2O + trans-tetradec-2-enoyl-CoA | endoplasmic reticulum membrane | - | YALI0F11935g | -
B-hydroxyacyl-CoA dehydratase (trans-tetradec-2-enoyl-CoA) (reversible) | H2O + trans-tetradec-2-enoyl-CoA => (S)-3-hydroxytetradecanoyl-CoA | endoplasmic reticulum membrane | - | YALI0F11935g | -
trans-2-enoyl-CoA reductase (n-C14:0CoA) | NADPH + trans-tetradec-2-enoyl-CoA + H+_p+1 => myristoyl-CoA + NADP(+) | endoplasmic reticulum membrane | - | YALI0A04983g | -
elongase I (3-oxopalmitoyl-CoA) | malonyl-CoA + myristoyl-CoA + H+_p+1 => CO2 + 3-oxopalmitoyl-CoA + CoA | endoplasmic reticulum membrane | - | YALI0B20196g | -
B-ketoacyl-CoA reductase ((S)-3-hydroxypalmitoyl-CoA) | 3-oxopalmitoyl-CoA + NADPH + H+_p+1 => NADP(+) + (S)-3-hydroxypalmitoyl-CoA | endoplasmic reticulum membrane | - | YALI0A06787g | -
B-hydroxyacyl-CoA dehydratase (trans-hexadec-2-enoyl-CoA) | (S)-3-hydroxypalmitoyl-CoA => H2O + trans-hexadec-2-enoyl-CoA | endoplasmic reticulum membrane | - | YALI0F11935g | -
B-hydroxyacyl-CoA dehydratase (trans-hexadec-2-enoyl-CoA) (reversible) | H2O + trans-hexadec-2-enoyl-CoA => (S)-3-hydroxypalmitoyl-CoA | endoplasmic reticulum membrane | - | YALI0F11935g | -
trans-2-enoyl-CoA reductase (n-C16:0CoA) | NADPH + trans-hexadec-2-enoyl-CoA + H+_p+1 => palmitoyl-CoA + NADP(+) | endoplasmic reticulum membrane | - | YALI0A04983g | -
elongase II (3-oxooctadecanoyl-CoA) | malonyl-CoA + palmitoyl-CoA + H+_p+1 => CO2 + 3-oxooctadecanoyl-CoA + CoA | endoplasmic reticulum membrane | - | YALI0B20196g | -
B-ketoacyl-CoA reductase (3-hydroxyoctadecanoyl-CoA) | 3-oxooctadecanoyl-CoA + NADPH + H+_p+1 => NADP(+) + 3-hydroxyoctadecanoyl-CoA | endoplasmic reticulum membrane | - | YALI0A06787g | -
B-hydroxyacyl-CoA dehydratase (trans-octadec-2-enoyl-CoA) | 3-hydroxyoctadecanoyl-CoA => H2O + trans-octadec-2-enoyl-CoA | endoplasmic reticulum membrane | - | YALI0F11935g | -
B-hydroxyacyl-CoA dehydratase (trans-octadec-2-enoyl-CoA) (reversible) | H2O + trans-octadec-2-enoyl-CoA => 3-hydroxyoctadecanoyl-CoA | endoplasmic reticulum membrane | - | YALI0F11935g | -
trans-2-enoyl-CoA reductase (n-C18:0CoA) | NADPH + trans-octadec-2-enoyl-CoA + H+_p+1 => stearoyl-CoA + NADP(+) | endoplasmic reticulum membrane | - | YALI0A04983g | -
elongase II or III (3-oxoicosanoyl-CoA) | malonyl-CoA + stearoyl-CoA + H+_p+1 => CO2 + 3-oxoicosanoyl-CoA + CoA | endoplasmic reticulum membrane | - | YALI0B20196g | -
B-ketoacyl-CoA reductase (3-hydroxyicosanoyl-CoA) | 3-oxoicosanoyl-CoA + NADPH + H+_p+1 => NADP(+) + 3-hydroxyicosanoyl-CoA | endoplasmic reticulum membrane | - | YALI0A06787g | -
B-hydroxyacyl-CoA dehydratase (trans-icos-2-enoyl-CoA) | 3-hydroxyicosanoyl-CoA => H2O + trans-icos-2-enoyl-CoA | endoplasmic reticulum membrane | - | YALI0F11935g | -
B-hydroxyacyl-CoA dehydratase (trans-icos-2-enoyl-CoA) (reversible) | H2O + trans-icos-2-enoyl-CoA => 3-hydroxyicosanoyl-CoA | endoplasmic reticulum membrane | - | YALI0F11935g | -
trans-2-enoyl-CoA reductase (n-C20:0CoA) | NADPH + trans-icos-2-enoyl-CoA + H+_p+1 => icosanoyl-CoA + NADP(+) | endoplasmic reticulum membrane | - | YALI0A04983g | -
elongase II or III (3-oxodocosanoyl-CoA) | malonyl-CoA + icosanoyl-CoA + H+_p+1 => CO2 + 3-oxodocosanoyl-CoA + CoA | endoplasmic reticulum membrane | - | YALI0B20196g | -
B-ketoacyl-CoA reductase (3-hydroxydocosanoyl-CoA) | 3-oxodocosanoyl-CoA + NADPH + H+_p+1 => NADP(+) + 3-hydroxydocosanoyl-CoA | endoplasmic reticulum membrane | - | YALI0A06787g | -
B-hydroxyacyl-CoA dehydratase (trans-docos-2-enoyl-CoA) | 3-hydroxydocosanoyl-CoA => H2O + trans-docos-2-enoyl-CoA | endoplasmic reticulum membrane | - | YALI0F11935g | -
B-hydroxyacyl-CoA dehydratase (trans-docos-2-enoyl-CoA) (reversible) | H2O + trans-docos-2-enoyl-CoA => 3-hydroxydocosanoyl-CoA | endoplasmic reticulum membrane | - | YALI0F11935g | -
trans-2-enoyl-CoA reductase (n-C22:0CoA) | NADPH + trans-docos-2-enoyl-CoA + H+_p+1 => docosanoyl-CoA + NADP(+) | endoplasmic reticulum membrane | - | YALI0A04983g | -
elongase II or III (3-oxotetracosanoyl-CoA) | malonyl-CoA + docosanoyl-CoA + H+_p+1 => CO2 + 3-oxotetracosanoyl-CoA + CoA | endoplasmic reticulum membrane | - | YALI0B20196g | -
B-ketoacyl-CoA reductase (3-hydroxytetracosanoyl-CoA) | 3-oxotetracosanoyl-CoA + NADPH + H+_p+1 => NADP(+) + 3-hydroxytetracosanoyl-CoA | endoplasmic reticulum membrane | - | YALI0A06787g | -
B-hydroxyacyl-CoA dehydratase (trans-tetracos-2-enoyl-CoA) | 3-hydroxytetracosanoyl-CoA => H2O + trans-tetracos-2-enoyl-CoA | endoplasmic reticulum membrane | - | YALI0F11935g | -
B-hydroxyacyl-CoA dehydratase (trans-tetracos-2-enoyl-CoA) (reversible) | H2O + trans-tetracos-2-enoyl-CoA => 3-hydroxytetracosanoyl-CoA | endoplasmic reticulum membrane | - | YALI0F11935g | -
trans-2-enoyl-CoA reductase (n-C24:0CoA) | NADPH + trans-tetracos-2-enoyl-CoA + H+_p+1 => tetracosanoyl-CoA + NADP(+) | endoplasmic reticulum membrane | - | YALI0A04983g | -
elongase III (3-oxohexacosanoyl-CoA) | malonyl-CoA + tetracosanoyl-CoA + H+_p+1 => CO2 + 3-oxohexacosanoyl-CoA + CoA | endoplasmic reticulum membrane | - | YALI0B20196g | -
B-ketoacyl-CoA reductase ((S)-3-hydroxyhexacosanoyl-CoA) | 3-oxohexacosanoyl-CoA + NADPH + H+_p+1 => NADP(+) + (S)-3-hydroxyhexacosanoyl-CoA | endoplasmic reticulum membrane | - | YALI0A06787g | -
B-hydroxyacyl-CoA dehydratase (trans-hexacos-2-enoyl-CoA) | (S)-3-hydroxyhexacosanoyl-CoA => H2O + trans-hexacos-2-enoyl-CoA | endoplasmic reticulum membrane | - | YALI0F11935g | -
B-hydroxyacyl-CoA dehydratase (trans-hexacos-2-enoyl-CoA) (reversible) | H2O + trans-hexacos-2-enoyl-CoA => (S)-3-hydroxyhexacosanoyl-CoA | endoplasmic reticulum membrane | - | YALI0F11935g | -
trans-2-enoyl-CoA reductase (n-C26:0CoA) | NADPH + trans-hexacos-2-enoyl-CoA + H+_p+1 => NADP(+) + hexacosanoyl-CoA | endoplasmic reticulum membrane | - | YALI0A04983g | -
fatty-acid--CoA ligase (decanoate) | CoA + ATP + decanoate => decanoyl-CoA + AMP + diphosphate | peroxisome | - | YALI0E16016g | -
fatty-acid--CoA ligase (dodecanoate) | CoA + ATP + laurate => lauroyl-CoA + AMP + diphosphate | peroxisome | - | YALI0E16016g | -
fatty-acid--CoA ligase (hexadecanoate) | CoA + ATP + palmitate => palmitoyl-CoA + AMP + diphosphate | peroxisome | - | YALI0E16016g | -
fatty-acid--CoA ligase (octanoate) | CoA + ATP + octanoate => octanoyl-CoA + AMP + diphosphate | peroxisome | - | YALI0E16016g | -
fatty-acid--CoA ligase (tetradecanoate) | CoA + ATP + myristate => myristoyl-CoA + AMP + diphosphate | peroxisome | - | YALI0E16016g | -
oleoyl-CoA desaturase (n-C18:1CoA - n-C18:2CoA), ER membrane | oxygen + NADH + oleoyl-CoA + H+_p+1 => 2 H2O + NAD + linoleoyl-CoA | endoplasmic reticulum membrane | - | YALI0F09603g | -
oleoyl-CoA desaturase (n-C18:1CoA - n-C18:2CoA), ER membrane | oxygen + NADH + oleoyl-CoA + H+_p+1 => 2 H2O + NAD + linoleoyl-CoA | endoplasmic reticulum membrane | - | YALI0D25630g | -
oleoyl-CoA desaturase (n-C18:1CoA - n-C18:2CoA), ER membrane | oxygen + NADH + oleoyl-CoA + H+_p+1 => 2 H2O + NAD + linoleoyl-CoA | endoplasmic reticulum membrane | - | YALI0E07787g | -
oleoyl-CoA desaturase (n-C18:1CoA - n-C18:2CoA), ER membrane | oxygen + NADH + oleoyl-CoA + H+_p+1 => 2 H2O + NAD + linoleoyl-CoA | endoplasmic reticulum membrane | - | YALI0A16379g | -
oleoyl-CoA desaturase (n-C18:1CoA - n-C18:2CoA), ER membrane | oxygen + NADH + oleoyl-CoA + H+_p+1 => 2 H2O + NAD + linoleoyl-CoA | endoplasmic reticulum membrane | - | YALI0E15818g | -
oleoyl-CoA desaturase (n-C18:1CoA - n-C18:2CoA), ER membrane | oxygen + NADH + oleoyl-CoA + H+_p+1 => 2 H2O + NAD + linoleoyl-CoA | endoplasmic reticulum membrane | - | YALI0D02167g | -
oleoyl-CoA desaturase (n-C18:1CoA - n-C18:2CoA), ER membrane | oxygen + NADH + oleoyl-CoA + H+_p+1 => 2 H2O + NAD + linoleoyl-CoA | endoplasmic reticulum membrane | - | YALI0A15147g | -
oleoyl-CoA desaturase (n-C18:1CoA - n-C18:2CoA), ER membrane | oxygen + NADH + oleoyl-CoA + H+_p+1 => 2 H2O + NAD + linoleoyl-CoA | endoplasmic reticulum membrane | - | YALI0E07766g | -

Genes: YALI0B20196g, YALI0A06787g, YALI0F11935g, YALI0A04983g, YALI0E16016g, YALI0F09603g, YALI0D25630g, YALI0E07787g, YALI0A16379g, YALI0E15818g, YALI0D02167g, YALI0A15147g, YALI0E07766g